coenzyme A biosynthesis I (prokaryotic) in an organism or community that the file does not name
Subsystem of MAGs_co_7478 (ParkinsonLab/ChickenGIT_modeling), a genome-scale metabolic model of an organism or community that the file does not name. It holds 3 reactions and 1 gene.

reaction | equation | compartment | EC | gene rule | PMID
(R)-4'-Phosphopantothenate:L-cysteine ligase | CTP + L-Cysteine + 4-phosphopantothenate → 2 H+ + PPi + CMP + (R)-4'-Phosphopantothenoyl-L-cysteine | cytosol | 6.3.2.5 | MAGs_co_7478_fna33_6819_7970 | -
N-[(R)-4'-Phosphopantothenoyl]-L-cysteine carboxy-lyase | H+ + (R)-4'-Phosphopantothenoyl-L-cysteine → CO2 + Phosphopantetheine | cytosol | 4.1.1.36 | MAGs_co_7478_fna33_6819_7970 | -
(R)-4'-Phosphopantothenate:L-cysteine ligase | ATP + L-Cysteine + 4-phosphopantothenate → 2 H+ + AMP + PPi + (R)-4'-Phosphopantothenoyl-L-cysteine | cytosol | 6.3.2.5 | MAGs_co_7478_fna33_6819_7970 | -